One subsystem of Path2Models BMID000000140812, a genome-scale metabolic model of Tsukamurella paurometabola (strain ATCC 8368 / DSM 20162 / JCM 10117 / NBRC 16120 / NCTC 13040): 16 reactions and 48 genes.
The model assigns no subsystems; reactions are grouped by the KEGG pathway of their KEGG reaction, so a group may be only a fragment of its pathway. Arrows are two-way because the pipeline did not curate directions.

1. (S)-3-Hydroxybutanoyl-CoA hydro-lyase, EC 4.2.1.-, 4.2.1.116, 4.2.1.17, 4.2.1.55
   H2O + crotonoyl-CoA(4-) <-> (S)-3-hydroxybutanoyl-CoA(4-)  (intracellular)
   Genes: Tpau_2831 or Tpau_2936 or Tpau_3363 or Tpau_3816 or Tpau_3826 or Tpau_3837 or Tpau_3941 or Tpau_4183 or MetaCyc_GI2W_992_MONOMER or MetaCyc_GI2W_1425_MONOMER or MetaCyc_GI2W_1435_MONOMER or MetaCyc_GI2W_2054_MONOMER or MetaCyc_GI2W_2056_MONOMER or MetaCyc_GI2W_2861_MONOMER or MetaCyc_GI2W_2969_MONOMER or MetaCyc_GI2W_3260_MONOMER or MetaCyc_GI2W_3401_MONOMER or MetaCyc_GI2W_3678_MONOMER or MetaCyc_GI2W_3857_MONOMER or MetaCyc_GI2W_3867_MONOMER or MetaCyc_GI2W_3878_MONOMER or MetaCyc_GI2W_3982_MONOMER or MetaCyc_GI2W_4232_MONOMER

2. (S)-3-Hydroxybutanoyl-CoA:NAD+ oxidoreductase, EC 1.1.1.157, 1.1.1.211, 1.1.1.35
   H(+) + NADH(2-) + acetoacetyl-CoA(4-) <-> (S)-3-hydroxybutanoyl-CoA(4-) + NAD(+)  (intracellular)
   Genes: Tpau_4183 or Tpau_0719 or Tpau_3667

3. Indole-3-acetaldehyde:NAD+ oxidoreductase, EC 1.2.1.3
   H2O + indole-3-acetaldehyde + NAD(+) <-> 2 H(+) + NADH(2-) + indole-3-acetate  (intracellular)
   Genes: Tpau_4058 or MetaCyc_GI2W_4102_MONOMER

4. Indole-3-acetamide amidohydrolase, EC 3.5.1.4
   H2O + indole-3-acetamide <-> NH4(+) + indole-3-acetate  (intracellular)
   Genes: Tpau_0557 or Tpau_0789 or MetaCyc_GI2W_561_MONOMER or MetaCyc_GI2W_684_MONOMER or MetaCyc_GI2W_797_MONOMER

5. 3-Indoleacetonitrile aminohydrolase, EC 3.5.5.1
   H(+) + indole-3-acetonitrile + 2 H2O <-> H(+) + NH4(+) + indole-3-acetate  (intracellular)
   Genes: MetaCyc_GI2W_846_MONOMER or MetaCyc_GI2W_1431_MONOMER or MetaCyc_GI2W_3691_MONOMER

6. 5-Hydroxykynurenamine:oxygen oxidoreductase(deaminating)(flavin-containing), EC 1.4.3.4
   H2O + 5-hydroxykynurenamine + dioxygen <-> NH4(+) + H2O + hydrogen peroxide + quinoline-4,6-diol  (intracellular)
   Genes: Tpau_2259

7. 3-Hydroxykynurenamine:oxygen oxidoreductase(deaminating)(flavin-containing), EC 1.4.3.4
   dioxygen + 3-Hydroxykynurenamine <-> NH4(+) + hydrogen peroxide + quinoline-4,8-diol  (intracellular)
   Genes: Tpau_2259

8. 5-Hydroxytryptamine:oxygen oxidoreductase(deaminating)(flavin-containing), EC 1.4.3.21, 1.4.3.22, 1.4.3.4
   H(+) + H2O + serotonin + dioxygen <-> H(+) + (5-hydroxyindol-3-yl)acetaldehyde + NH4(+) + hydrogen peroxide  (intracellular)
   Genes: Tpau_2259

9. 5-Hydroxyindoleacetaldehyde:NAD+ oxidoreductase, EC 1.2.1.3
   2 H(+) + NADH(2-) + (5-hydroxyindol-3-yl)acetate <-> (5-hydroxyindol-3-yl)acetaldehyde + H2O + NAD(+)  (intracellular)
   Genes: Tpau_4058 or MetaCyc_GI2W_4102_MONOMER

10. 5-hydroxyindoleacetaldehyde:oxygen oxidoreductase, EC 1.2.3.1
   H(+) + (5-hydroxyindol-3-yl)acetate + hydrogen peroxide <-> (5-hydroxyindol-3-yl)acetaldehyde + H2O + dioxygen  (intracellular)
   Genes: Tpau_4058

11. R02670, EC 1.11.1.21, 1.11.1.6
   2 H(+) + 2 hydrogen peroxide + 2 superoxide + Cinnavalininate <-> 2 3-hydroxyanthranilate + 4 dioxygen  (intracellular)
   Genes: Tpau_0449 or Tpau_2267

12. L-tryptophan:oxygen 2-oxidoreductase (decarboxylating), EC 1.13.12.3
   dioxygen + L-tryptophan zwitterion <-> CO(2) + H2O + indole-3-acetamide  (intracellular)
   Genes: Tpau_1414

13. Glutaryl-CoA:(acceptor) 2,3-oxidoreductase (decarboxylating), EC 1.3.8.6, 1.3.99.7
   CO(2) + crotonoyl-CoA(4-) + a reduced electron-transfer flavoprotein <-> Electron-transferring flavoprotein + glutaryl-CoA(5-)  (intracellular)
   Genes: Tpau_1329 or Tpau_3043

14. Tryptamine:oxygen oxidoreductase(deaminating), EC 1.4.3.21, 1.4.3.22, 1.4.3.4
   H(+) + H2O + dioxygen + tryptaminium <-> H(+) + NH4(+) + hydrogen peroxide + indole-3-acetaldehyde  (intracellular)
   Genes: Tpau_2259

15. Acetyl-CoA:acetyl-CoA C-acetyltransferase, EC 2.3.1.16, 2.3.1.9
   CoA + acetoacetyl-CoA(4-) <-> 2 acetyl-CoA(4-)  (intracellular)
   Genes: Tpau_0341 or Tpau_0428 or Tpau_1265 or Tpau_3820 or Tpau_3822 or Tpau_3832 or Tpau_4182

16. R04293
   H2O + quinolinate(2-) <-> cis,cis-2-amino-3-(3-oxoprop-1-enyl)but-2-enedioate  (intracellular)

Subsystem: Tryptophan metabolism